One subsystem of Mada85 (Talon-Jost/SynCom), a genome-scale metabolic model of an organism or community that the file does not name: 25 reactions and 12 genes.

- 2 Acetyl-CoA <-> CoA + Acetoacetyl-CoA in the cytosol. Acetyl-CoA:acetyl-CoA C-acetyltransferase (EC 2.3.1.16, 2.3.1.9), encoded by gnl_DSMZ_unitig_0_quiver_consensus_118994_117825 or gnl_DSMZ_unitig_0_quiver_consensus_1453431_1452274 or gnl_DSMZ_unitig_0_quiver_consensus_1499749_1500939 or gnl_DSMZ_unitig_0_quiver_consensus_3282040_3280847 or gnl_DSMZ_unitig_0_quiver_consensus_40658_41860 or gnl_DSMZ_unitig_0_quiver_consensus_521762_522949. KEGG R00238; MetaNetX MNXR95194.
- NAD + (S)-3-Hydroxybutyryl-CoA <-> H+ + NADH + Acetoacetyl-CoA in the cytosol. (S)-3-Hydroxybutanoyl-CoA:NAD+ oxidoreductase (EC 1.1.1.35), encoded by gnl_DSMZ_unitig_0_quiver_consensus_3280824_3278668 or gnl_DSMZ_unitig_0_quiver_consensus_41899_44052. KEGG R01975; MetaNetX MNXR100541.
- Acetyl-CoA + Butyryl-CoA <-> CoA + 3-Oxohexanoyl-CoA in the cytosol. butanoyl-CoA:acetyl-CoA C-butanoyltransferase (EC 2.3.1.9, 2.3.1.16), encoded by gnl_DSMZ_unitig_0_quiver_consensus_1499749_1501008 or gnl_DSMZ_unitig_0_quiver_consensus_2292460_2293506. KEGG R01177; MetaNetX MNXR95196.
- NAD + (S)-Hydroxyhexanoyl-CoA <-> H+ + NADH + 3-Oxohexanoyl-CoA in the cytosol. (S)-Hydroxyhexanoyl-CoA:NAD+ oxidoreductase (EC 1.1.1.35), encoded by gnl_DSMZ_unitig_0_quiver_consensus_3280824_3278668 or gnl_DSMZ_unitig_0_quiver_consensus_41899_44052. KEGG R04748; MetaNetX MNXR100543.
- H+ + FAD + Glutaryl-CoA -> CO2 + Crotonyl-CoA + FADH2 in the cytosol. Glutaryl-CoA:(acceptor) 2,3-oxidoreductase (decarboxylating) (EC 1.3.8.6), encoded by gnl_DSMZ_unitig_0_quiver_consensus_2676313_2675204. KEGG R02487; MetaNetX MNXR100293.
- (S)-3-Hydroxybutyryl-CoA <-> H2O + Crotonyl-CoA in the cytosol. (S)-3-Hydroxybutanoyl-CoA hydro-lyase (EC 4.2.1.55), encoded by gnl_DSMZ_unitig_0_quiver_consensus_893331_894056. KEGG R03026; MetaNetX MNXR97883.
- (R)-3-Hydroxybutanoyl-CoA <-> H2O + Crotonyl-CoA in the cytosol. (3R)-3-Hydroxybutanoyl-CoA hydro-lyase (EC 4.2.1.55), encoded by gnl_DSMZ_unitig_0_quiver_consensus_893331_894056. KEGG R03027; MetaNetX MNXR107898.
- H2O + H+ + Crotonyl-CoA <-> 3-Hydroxybutanoyl-CoA in the cytosol. rxn03874 (EC 4.2.1.55), encoded by gnl_DSMZ_unitig_0_quiver_consensus_893331_894056. KEGG R05595; MetaNetX MNXR109706.
- NAD + (S)-3-Hydroxyhexadecanoyl-CoA <-> H+ + NADH + 3-Oxopalmitoyl-CoA in the cytosol. (S)-3-Hydroxyhexadecanoyl-CoA:NAD+ oxidoreductase (EC 1.1.1.35), encoded by gnl_DSMZ_unitig_0_quiver_consensus_3280824_3278668 or gnl_DSMZ_unitig_0_quiver_consensus_41899_44052. KEGG R04737; MetaNetX MNXR100548.
- NAD + (S)-3-Hydroxydodecanoyl-CoA <-> H+ + NADH + 3-Oxododecanoyl-CoA in the cytosol. (S)-3-Hydroxydodecanoyl-CoA:NAD+ oxidoreductase (EC 1.1.1.35), encoded by gnl_DSMZ_unitig_0_quiver_consensus_3280824_3278668 or gnl_DSMZ_unitig_0_quiver_consensus_41899_44052. KEGG R04741; MetaNetX MNXR100546.
- NAD + (S)-Hydroxydecanoyl-CoA <-> H+ + NADH + 3-Oxodecanoyl-CoA in the cytosol. (S)-Hydroxydecanoyl-CoA:NAD+ oxidoreductase (EC 1.1.1.35), encoded by gnl_DSMZ_unitig_0_quiver_consensus_3280824_3278668 or gnl_DSMZ_unitig_0_quiver_consensus_41899_44052. KEGG R04743; MetaNetX MNXR100545.
- NAD + (S)-Hydroxyoctanoyl-CoA <-> H+ + NADH + 3-Oxooctanoyl-CoA in the cytosol. (S)-Hydroxyoctanoyl-CoA:NAD+ oxidoreductase (EC 1.1.1.35), encoded by gnl_DSMZ_unitig_0_quiver_consensus_3280824_3278668 or gnl_DSMZ_unitig_0_quiver_consensus_41899_44052. KEGG R04745; MetaNetX MNXR100544.
- NAD + 3alpha,7alpha,24-Trihydroxy-5beta-cholestanoyl-CoA <-> H+ + NADH + 3alpha,7alpha-Dihydroxy-5beta-24-oxocholestanoyl-CoA in the cytosol. 3alpha,7alpha,24-trihydroxy-5beta-cholestanoyl-CoA:NAD+ oxidoreductase (EC 1.1.1.35), encoded by gnl_DSMZ_unitig_0_quiver_consensus_3280824_3278668 or gnl_DSMZ_unitig_0_quiver_consensus_41899_44052. KEGG R04810; MetaNetX MNXR109134.
- NAD + 3alpha,7alpha,12alpha,24-Tetrahydroxy-5beta-cholestanoyl-CoA <-> H+ + NADH + 3alpha,7alpha,12alpha-Trihydroxy-5beta-24-oxocholestanoyl-CoA in the cytosol. 3alpha,7alpha,12alpha,24-tetrahydroxy-5beta-cholestanoyl-CoA:NAD+ oxidoreductase (EC 1.1.1.35), encoded by gnl_DSMZ_unitig_0_quiver_consensus_3280824_3278668 or gnl_DSMZ_unitig_0_quiver_consensus_41899_44052. KEGG R04812; MetaNetX MNXR109136.
- NAD + (24R,25R)-3alpha,7alpha,12alpha,24-Tetrahydroxy-5beta-cholestan-26- oyl-CoA <-> H+ + NADH + 3alpha,7alpha,12alpha-Trihydroxy-5beta-24-oxocholestanoyl-CoA in the cytosol. 3alpha,7alpha,12alpha,24-tetrahydroxy-5beta-cholestanoyl-CoA:NAD+ oxidoreductase (EC 1.1.1.35), encoded by gnl_DSMZ_unitig_0_quiver_consensus_3280824_3278668 or gnl_DSMZ_unitig_0_quiver_consensus_41899_44052.
- NAD + (Hydroxymethylphenyl)succinyl-CoA <-> H+ + NADH + Benzoylsuccinyl-CoA in the cytosol. (3S)-3-Hydroxyacyl-CoA:NAD+ oxidoreductase (EC 1.1.1.35), encoded by gnl_DSMZ_unitig_0_quiver_consensus_3280824_3278668 or gnl_DSMZ_unitig_0_quiver_consensus_41899_44052. KEGG R05575; MetaNetX MNXR109693.
- H+ + NADH + 3-Oxoadipyl-CoA -> NAD + (3S)-3-Hydroxyadipyl-CoA in the cytosol. (S)-3-hydroxyacyl-CoA:NAD+ oxidoreductase (EC 1.1.1.35), encoded by gnl_DSMZ_unitig_0_quiver_consensus_3280824_3278668 or gnl_DSMZ_unitig_0_quiver_consensus_41899_44052. KEGG R06941; MetaNetX MNXR100555.
- NAD + (S)-3-Hydroxyacyl-CoA <-> H+ + NADH + 3-Oxoacyl-CoA in the cytosol. (3S)-3-Hydroxyacyl-CoA:NAD+ oxidoreductase (EC 1.1.1.35), encoded by gnl_DSMZ_unitig_0_quiver_consensus_3280824_3278668 or gnl_DSMZ_unitig_0_quiver_consensus_41899_44052. KEGG R01778; MetaNetX MNXR100551.
- H+ + NADH + 3-Oxotetradecanoyl-CoA -> NAD + (S)-3-Hydroxytetradecanoyl-CoA in the cytosol. (S)-3-Hydroxytetradecanoyl-CoA:NAD+ oxidoreductase (EC 1.1.1.35), encoded by gnl_DSMZ_unitig_0_quiver_consensus_3280824_3278668 or gnl_DSMZ_unitig_0_quiver_consensus_41899_44052. KEGG R04739; MetaNetX MNXR100547.
- NAD + 3-Hydroxy-OPC8-CoA <-> H+ + NADH + 3-Oxo-OPC8-CoA in the cytosol. rxn07680 (EC 1.1.1.35), encoded by gnl_DSMZ_unitig_0_quiver_consensus_3280824_3278668 or gnl_DSMZ_unitig_0_quiver_consensus_41899_44052. KEGG R07890; MetaNetX MNXR111473.
- NAD + 3-Hydroxy-OPC6-CoA <-> H+ + NADH + 3-Oxo-OPC6-CoA in the cytosol. rxn07684 (EC 1.1.1.35), encoded by gnl_DSMZ_unitig_0_quiver_consensus_3280824_3278668 or gnl_DSMZ_unitig_0_quiver_consensus_41899_44052. KEGG R07894; MetaNetX MNXR111477.
- NAD + 3-Hydroxy-OPC4-CoA <-> H+ + NADH + 3-Oxo-OPC4-CoA in the cytosol. rxn07688 (EC 1.1.1.35), encoded by gnl_DSMZ_unitig_0_quiver_consensus_3280824_3278668 or gnl_DSMZ_unitig_0_quiver_consensus_41899_44052. KEGG R07898; MetaNetX MNXR111481.
- NAD + 3-Hydroxy-5-methylhex-4-enoyl-CoA <-> H+ + NADH + 5-Methyl-3-oxo-4-hexenoyl-CoA in the cytosol. 3-hydroxy-5-methylhex-4-enoyl-CoA:NAD+ oxidoreductase (EC 1.1.1.35), encoded by gnl_DSMZ_unitig_0_quiver_consensus_3280824_3278668 or gnl_DSMZ_unitig_0_quiver_consensus_41899_44052. KEGG R08094; MetaNetX MNXR111673.
- NAD + (S)-3-Hydroxyoctadecanoyl-CoA -> H+ + NADH + 3-Oxostearoyl-CoA in the cytosol. 3-hydroxyacyl-CoA dehydrogenase (3-oxooctadecanoyl-CoA) (EC 1.1.1.35), encoded by gnl_DSMZ_unitig_0_quiver_consensus_3280824_3278668 or gnl_DSMZ_unitig_0_quiver_consensus_41899_44052.
- NAD + (2R)-3-hydroxy-2-methylpropanoate <-> H+ + NADH + (2S)-2-methyl-3-oxopropanoate in the cytosol. 3-Hydroxy-2-methylpropanoate:NAD+ oxidoreductase (EC 1.1.1.35), encoded by gnl_DSMZ_unitig_0_quiver_consensus_3280824_3278668 or gnl_DSMZ_unitig_0_quiver_consensus_41899_44052.

Genes: gnl_DSMZ_unitig_0_quiver_consensus_118994_117825, gnl_DSMZ_unitig_0_quiver_consensus_1453431_1452274, gnl_DSMZ_unitig_0_quiver_consensus_1499749_1500939, gnl_DSMZ_unitig_0_quiver_consensus_3282040_3280847, gnl_DSMZ_unitig_0_quiver_consensus_40658_41860, gnl_DSMZ_unitig_0_quiver_consensus_521762_522949, gnl_DSMZ_unitig_0_quiver_consensus_1499749_1501008, gnl_DSMZ_unitig_0_quiver_consensus_2292460_2293506, gnl_DSMZ_unitig_0_quiver_consensus_3280824_3278668, gnl_DSMZ_unitig_0_quiver_consensus_41899_44052, gnl_DSMZ_unitig_0_quiver_consensus_2676313_2675204, gnl_DSMZ_unitig_0_quiver_consensus_893331_894056

Subsystem: glutaryl-CoA degradation